# Cardiolipin Biosynthesis CL(a-13:0/i-16:0/i-19:0/25:0) (SMP0440123)

Organism: Homo sapiens
Category: Metabolite Pathway / Metabolic

## Description
Cardiolipin (CL) is an important component of the inner mitochondrial membrane where it constitutes about 20% of the total lipid composition. It is essential for the optimal function of numerous enzymes that are involved in mitochondrial energy metabolism (Wikipedia). Cardiolipin biosynthesis occurs mainly in the mitochondria, but there also exists an alternative synthesis route for CDP-diacylglycerol that takes place in the endoplasmic reticulum. This second route may supplement this pathway. All membrane-localized enzymes are coloured dark green in the image. First, dihydroxyacetone phosphate (or glycerone phosphate) from glycolysis is used by the cytosolic enzyme glycerol-3-phosphate dehydrogenase [NAD(+)] to synthesize sn-glycerol 3-phosphate. Second, the mitochondrial outer membrane enzyme glycerol-3-phosphate acyltransferase esterifies an acyl-group to the sn-1 position of sn-glycerol 3-phosphate to form 1-acyl-sn-glycerol 3-phosphate (lysophosphatidic acid or LPA). Third, the enzyme 1-acyl-sn-glycerol-3-phosphate acyltransferase converts LPA into phosphatidic acid (PA or 1,2-diacyl-sn-glycerol 3-phosphate) by esterifying an acyl-group to the sn-2 position of the glycerol backbone. PA is then transferred to the inner mitochondrial membrane to continue cardiolipin synthesis. Fourth, magnesium-dependent phosphatidate cytidylyltransferase catalyzes the conversion of PA into CDP-diacylglycerol. Fifth, CDP-diacylglycerol--glycerol-3-phosphate 3-phosphatidyltransferase synthesizes phosphatidylglycerophosphate (PGP). Sixth, phosphatidylglycerophosphatase and protein-tyrosine phosphatase dephosphorylates PGP to form phosphatidylglycerol (PG). Last, cardiolipin synthase catalyzes the synthesis of cardiolipin by transferring a phosphatidyl group from a second CDP-diacylglycerol to PG. It requires a divalent metal cation cofactor.

## References
PMID 16678169, PMID 21173190, PMID 22409430, PMID 16460752, PMID 24549054, PMID 7772607, PMID 14702039, PMID 17974005